One subsystem of 1965612.0 (lanl/friendlyNets), a genome-scale metabolic model of Collinsella sp. An268: 11 reactions and 4 genes.
The model file names no subsystems; reactions are grouped by the subsystem or pathway that their identifiers have in BiGG, VMH, KEGG or MetaCyc, so a group may be only a fragment of its pathway.

- 2-Oxoglutarate + L-Tyrosine ⇌ L-Glutamate + p-hydroxyphenylpyruvate in the cytosol. L-Tyrosine:2-oxoglutarate aminotransferase (EC 2.6.1.1, 2.6.1.5, 2.6.1.57), encoded by WP_087204200.1 or WP_087204200.1 or WP_087204329.1 or WP_087204200.1 or WP_087204311.1 or WP_087204981.1.
- Chorismate → 4-Hydroxybenzoate + Pyruvate in the cytosol. chorismate pyruvate-lyase (4-hydroxybenzoate-forming) (EC 4.1.3.40), no gene assigned.
- 4-Hydroxybenzoate + Farnesylfarnesylgeraniol → 3-Octaprenyl-4-hydroxybenzoate + PPi + H+ in the cytosol. all-trans-octaprenyl-diphosphate:4-hydroxybenzoate 3-octaprenyltransferase (EC 2.5.1.-, 2.5.1.39), no gene assigned.
- Chorismate → Isochorismate in the cytosol. Chorismate hydroxymutase (EC 5.4.4.2, 5.4.99.6), no gene assigned.
- Isochorismate + 2-Oxoglutarate + H+ → CO2 + 2-Succinyl-5-enolpyruvyl-6-hydroxy-3-cyclohexene-1-carboxylate in the cytosol. 2-succinyl-5-enolpyruvyl-6-hydroxy-3-cyclohexene-1-carboxylate synthase (EC 2.2.1.9), no gene assigned.
- 2-Succinyl-5-enolpyruvyl-6-hydroxy-3-cyclohexene-1-carboxylate → SHCHC + Pyruvate in the cytosol. 2-succinyl-6-hydroxy-2,4-cyclohexadiene-1-carboxylate synthase (EC 4.2.99.20), no gene assigned.
- SHCHC → H2O + Succinylbenzoate in the cytosol. (1R,6R)-6-hydroxy-2-succinylcyclohexa-2,4-diene-1-carboxylate hydrolyase (2-succinylbenzoate-forming) (EC 4.2.1.113), no gene assigned.
- Succinylbenzoate + ATP + CoA → PPi + AMP + H+ + Succinylbenzoyl-CoA in the cytosol. O-Succinylbenzoate:CoA ligase (AMP-forming) (EC 6.2.1.26), no gene assigned.
- 2-Octaprenyl-6-methoxyphenol + NADPH + O2 → H2O + NADP + H+ + 2-Octaprenyl-6-methoxy-1,4-benzoquinone in the cytosol. rxn03396 (EC 1.14.13.-), no gene assigned.
- 2-Octaprenyl-6-methoxy-1,4-benzoquinone + S-Adenosyl-L-methionine → 2-Octaprenyl-3-methyl-6-methoxy-1,4-benzoquinone + S-Adenosyl-homocysteine + H+ in the cytosol. rxn03397_c0 (EC 2.1.1.201), no gene assigned.
- NADPH + O2 + H+ + 2-Octaprenyl-3-methyl-6-methoxy-1,4-benzoquinone → 2-Octaprenyl-3-methyl-5-hydroxy-6-methoxy-1,4-benzoquinone + H2O + NADP in the cytosol. 2-Octaprenyl-3-methyl-6-methoxy-1,4-benzoquinone ,NADPH2:oxygen oxidoreductase (EC 1.14.13.-), no gene assigned.

Genes: WP_087204200.1, WP_087204329.1, WP_087204311.1, WP_087204981.1

Subsystem: Ubiquinone and other terpenoid-quinone biosynthesis